AGORA2 Klebsiella pneumoniae subsp pneumoniae LZ: Biotin metabolism
Organism: Klebsiella pneumoniae subsp pneumoniae LZ
9 reactions and 20 genes.
Reactions are grouped by the subsystem they have in other AGORA2 strains.

- L-alanine + H+ + Pimeloyl-CoA <=> 8-Amino-7-oxononanoate + CO2 + CoA in the cytoplasm. 8-amino-7-oxononanoate synthase (EC 2.3.1.47), encoded by WP_064166438.1 or Y1W_RS0124345. MetaNetX MNXR733.
- 8-Amino-7-oxononanoate + S-Adenosyl-L-methionine <=> S-Adenosyl-4-methylthio-2-oxobutanoate + 7,8-Diaminononanoate in the cytoplasm. adenosylmethionine-8-amino-7-oxononanoate transaminase (EC 2.6.1.62), encoded by Y1W_RS0118405. MetaNetX MNXR700.
- ATP + CO2 + 7,8-Diaminononanoate => ADP + Dethiobiotin + 3 H+ + phosphate in the cytoplasm. dethiobiotin synthase (EC 6.3.3.3), encoded by Y1W_RS0110580 or Y1W_RS0124335. MetaNetX MNXR1455.
- S-Adenosyl-L-methionine + Dethiobiotin + Sulfur => Biotin + 5-Deoxyadenosine + H+ + L-methionine in the cytoplasm. Biotin synthase (EC 2.8.1.6), encoded by Y1W_RS0118410 or WP_002895580.1. MetaNetX MNXR81823.
- Biotin amide + H2O <=> Biotin + Ammonium in the cytoplasm. Biotin-amide amidohydrolase, encoded by Y1W_RS0119040 or WP_004177969.1 or WP_029505570.1 or Y1W_RS0121145 or Y1W_RS0120520.
- d-biotin d-sulfoxide + H+ + NADH => Biotin + H2O + NAD+ in the cytoplasm. Biotin sulfoxide reductase (EC 1.-.-.-), encoded by Y1W_RS0110980 or WP_004901259.1 or WP_016946812.1 or Y1W_RS0112635. MetaNetX MNXR26767.
- d-biotin d-sulfoxide + H+ + NADPH => Biotin + H2O + NADP+ in the cytoplasm. Biotin sulfoxide reductase (EC 1.-.-.-), encoded by Y1W_RS0110980 or WP_016946812.1 or Y1W_RS0112635 or WP_004901259.1. MetaNetX MNXR26768.
- Holocarboxylase (biotin covalent bound to Lys residue of apoC) + ATP + Bicarbonate => ADP + Carboxybiotin-carboxyl-carrier protein + H+ + phosphate in the cytoplasm. biotin-carboxyl-carrier-protein:carbon-dioxide ligase (ADP-forming), encoded by (unknown gene and Y1W_RS0123900 and Y1W_RS0123905 and Y1W_RS0126665) or WP_004143002.1.
- Biocytin + H2O => Biotin + L-lysine in the cytoplasm. Biotinidase (Biotin) (EC 3.5.1.12), encoded by WP_004177969.1 or Y1W_RS0119040 or WP_029505570.1 or Y1W_RS0120520 or Y1W_RS0121145. MetaNetX MNXR96331.

Genes: Y1W_RS0118405, WP_064166438.1, Y1W_RS0124345, Y1W_RS0119040, WP_004177969.1, WP_029505570.1, Y1W_RS0121145, Y1W_RS0120520, Y1W_RS0110980, WP_004901259.1, WP_016946812.1, Y1W_RS0112635, Y1W_RS0123900, Y1W_RS0123905, Y1W_RS0126665, WP_004143002.1, Y1W_RS0118410, WP_002895580.1, Y1W_RS0110580, Y1W_RS0124335